Pathway: alpha-Linolenic acid metabolism - Pseudonocardia sp. HH130630-07
KEGG pathway phh00592
Organism: Pseudonocardia sp. HH130630-07 (Prokaryotes > Bacteria > Actinomycetota > Pseudonocardia)
Genes are placed on KEGG's reference pathway by orthology. The organism may not use every step.
Only part of this genome's gene assignments is listed here.
Class: Metabolism > Lipid metabolism

Reactions
* OPC8-CoA => trans-2-Enoyl-OPC8-CoA. OPC8-CoA + FAD <=> trans-2-Enoyl-OPC8-CoA + FADH2 (R07888, EC 1.3.3.6). Catalysed by acyl-CoA oxidase: AFB00_12665.
* OPC6-CoA => trans-2-Enoyl-OPC6-CoA. OPC6-CoA + FAD <=> trans-2-Enoyl-OPC6-CoA + FADH2 (R07892, EC 1.3.3.6). Catalysed by acyl-CoA oxidase: AFB00_12665.
* OPC4-CoA => trans-2-Enoyl-OPC4-CoA. OPC4-CoA + FAD <=> trans-2-Enoyl-OPC4-CoA + FADH2 (R07896, EC 1.3.3.6). Catalysed by acyl-CoA oxidase: AFB00_12665.
